Sulfur metabolism in Shewanella baltica
Subsystem of Shewanella_baltica_S32_bc27__testmultiplegenomes_RAST_fbamodel_SEED_model (TheMEMOLab/SalmonMicrobialGenomeAtlas_SMGA), a genome-scale metabolic model of Shewanella baltica. It holds 3 reactions and 6 genes.
The model file names no subsystems; reactions are grouped by the subsystem or pathway that their identifiers have in BiGG, VMH, KEGG or MetaCyc, so a group may be only a fragment of its pathway.

- HCN + H2S2O3 <-> H+ + Sulfite + Thiocyanate in the cytosol_0. thiosulfate:cyanide sulfurtranserase (EC 2.8.1.1), encoded by Shewanella_baltica_S32_bc27__testmultiplegenomes.RAST.CDS.4448.
- 3 NADPH + 3 H+ + Sulfite -> 3 H2O + 3 NADP + H2S in the cytosol_0. hydrogen-sulfide:NADP+ oxidoreductase (EC 1.8.1.2, 1.8.2.2), encoded by Shewanella_baltica_S32_bc27__testmultiplegenomes.RAST.CDS.908 and Shewanella_baltica_S32_bc27__testmultiplegenomes.RAST.CDS.909.
- 3-phosphoadenylylsulfate + trdrd -> Adenosine 3-5-bisphosphate + H+ + Sulfite + trdox in the cytosol_0. adenosine 3 5 bisphosphate sulfite oxidized thioredoxin oxidoreductase 3 phosphoadenosine 5 phosphosulfate forming (EC 1.8.4.8), encoded by Shewanella_baltica_S32_bc27__testmultiplegenomes.RAST.CDS.910 or (Shewanella_baltica_S32_bc27__testmultiplegenomes.RAST.CDS.250 or Shewanella_baltica_S32_bc27__testmultiplegenomes.RAST.CDS.4044).